A KEGG organism pathway
Organism: Micavibrio aeruginosavorus EPB (Prokaryotes > Bacteria > Bdellovibrionota > Micavibrio)
Genes are placed on KEGG's reference pathway by orthology. The organism may not use every step.
Only part of this genome's gene assignments is listed here.

[Reactions]
- dTDP-glucose => dTDP-4-oxo-6-deoxy-D-glucose. dTDP-glucose <=> dTDP-4-oxo-6-deoxy-D-glucose + H2O (R06513, EC 4.2.1.46). Catalysed by dTDP-glucose 4,6-dehydratase: A11S_953.

This pathway is Acarbose and validamycin biosynthesis - Micavibrio aeruginosavorus EPB.
KEGG pathway man00525
Class: Metabolism > Biosynthesis of other secondary metabolites
